One subsystem of 1078087.0 (lanl/friendlyNets), a genome-scale metabolic model of Parabacteroides sp. HGS0025: 9 reactions and 6 genes.
The model file names no subsystems; reactions are grouped by the subsystem or pathway that their identifiers have in BiGG, VMH, KEGG or MetaCyc, so a group may be only a fragment of its pathway.

1. D-ribulose 5-phosphate formate-lyase (L-3,4-dihydroxybutan-2-one 4-phosphate-forming), EC 4.1.99.12
   D-Ribulose5-phosphate → Formate + 3-4-dihydroxy-2-butanone4-phosphate + H+  (cytosol)
   Genes: KKB46539.1 or KKB52122.1

2. 5-amino-6-(D-ribitylamino)uracil butanedionetransferase, EC 2.5.1.78
   4--1-D-Ribitylamino-5-aminouracil + 3-4-dihydroxy-2-butanone4-phosphate → 6-7-Dimethyl-8--1-D-ribityllumazine + 2 H2O + Phosphate + H+  (cytosol)
   Genes: KKB46134.1

3. 6,7-Dimethyl-8-(1-D-ribityl)lumazine:6,7-dimethyl-8-(1-D-ribityl)lumazine 2,3-butanediyltransferase, EC 2.5.1.9
   H+ + 2 6-7-Dimethyl-8--1-D-ribityllumazine → Riboflavin + 4--1-D-Ribitylamino-5-aminouracil  (cytosol)
   Genes: KKB53210.1

4. ATP:riboflavin 5'-phosphotransferase, EC 2.7.1.26
   Riboflavin + ATP → FMN + ADP + H+  (cytosol)
   Genes: KKB47157.1

5. ATP:FMN adenylyltransferase, EC 2.7.7.2
   ATP + FMN → PPi + FAD  (cytosol)
   Genes: KKB47157.1

6. GTP 7,8-8,9-dihydrolase (diphosphate-forming), EC 3.5.4.25
   3 H2O + GTP → 2,5-Diamino-6-(5'-phosphoribosylamino)-4-pyrimidineone + PPi + Formate + 3 H+  (cytosol)
   Genes: KKB52122.1

7. 2,5-Diamino-6-hydroxy-4-(5-phosphoribosylamino)-pyrimidine 2-aminohydrolase, EC 3.5.4.26
   H2O + H+ + 2,5-Diamino-6-(5'-phosphoribosylamino)-4-pyrimidineone → 5-Amino-6--5-phosphoribosylaminouracil + NH3  (cytosol)
   Genes: KKB52311.1

8. 5-amino-6-(5-phosphoribitylamino)uracil:NADP+ 1'-oxidoreductase, EC 1.1.1.193
   5-Amino-6--5-phosphoribitylaminouracil + NADP ⇌ NADPH + H+ + 5-Amino-6--5-phosphoribosylaminouracil  (cytosol)
   Genes: KKB52311.1

9. 2,5-diamino-6-ribitylamino-4(3H)-pyrimidinone 5'-phosphate deaminase, EC 3.5.4.-
   2,5-diamino-6-ribitylamino-4(3H)-pyrimidinone 5'-phosphate + H2O + H+ → NH3 + 5-Amino-6--5-phosphoribitylaminouracil  (cytosol)
   Genes: KKB52311.1

Genes: KKB46539.1, KKB52122.1, KKB47157.1, KKB46134.1, KKB53210.1, KKB52311.1

Subsystem: Riboflavin metabolism